# Metabolic pathways - Brettanomyces bruxellensis (part 3 of 8)
KEGG pathway bbrx01100
Organism: Brettanomyces bruxellensis (Eukaryotes > Fungi > Ascomycetes > Pichiomycetes)
Genes are placed on KEGG's reference pathway by orthology. The organism may not use every step.

C1-unit interconversion, eukaryotes (module M00141, complete in this genome)
Step 1: Tetrahydrofolate <=> 5,10-Methylenetetrahydrofolate. 5,10-Methylenetetrahydrofolate + Glycine + H2O <=> Tetrahydrofolate + L-Serine (R00945, EC 2.1.2.1). Catalysed by glycine hydroxymethyltransferase: SHM2 (BRETT_003208), SHM1 (BRETT_004143).
Step 2: 5,10-Methylenetetrahydrofolate <=> 5,10-Methenyltetrahydrofolate. 5,10-Methylenetetrahydrofolate + NADP+ <=> 5,10-Methenyltetrahydrofolate + NADPH (R01220, EC 1.5.1.5). Catalysed by methylenetetrahydrofolate dehydrogenase (NADP+) / methenyltetrahydrofolate cyclohydrolase / formyltetrahydrofolate synthetase: MIS1_1 (BRETT_001568), MIS1_2 (BRETT_003752). Alternatively: 5,10-Methylenetetrahydrofolate + NAD+ <=> 5,10-Methenyltetrahydrofolate + NADH (R01218, EC 1.5.1.15). Catalysed by methylenetetrahydrofolate dehydrogenase (NAD+): MTD1 (BRETT_003424).
Step 3: 5,10-Methenyltetrahydrofolate <=> 10-Formyltetrahydrofolate. 5,10-Methenyltetrahydrofolate + H2O <=> 10-Formyltetrahydrofolate + H+ (R01655, EC 3.5.4.9). Catalysed by methylenetetrahydrofolate dehydrogenase (NADP+) / methenyltetrahydrofolate cyclohydrolase / formyltetrahydrofolate synthetase: MIS1_1, MIS1_2.
Step 4: 10-Formyltetrahydrofolate <=> Tetrahydrofolate. Tetrahydrofolate + Formate + ATP <=> ADP + Orthophosphate + 10-Formyltetrahydrofolate (R00943, EC 6.3.4.3). Catalysed by methylenetetrahydrofolate dehydrogenase (NADP+) / methenyltetrahydrofolate cyclohydrolase / formyltetrahydrofolate synthetase: MIS1_1, MIS1_2.

Coenzyme A biosynthesis, pantothenate => CoA (module M00120, complete in this genome)
Step 1: Pantothenate <=> D-4'-Phosphopantothenate. ATP + Pantothenate <=> ADP + D-4'-Phosphopantothenate (R03018, EC 2.7.1.33). Catalysed by type II pantothenate kinase: BRETT_001811.
Step 2: D-4'-Phosphopantothenate <=> (R)-4'-Phosphopantothenoyl-L-cysteine. ATP + D-4'-Phosphopantothenate + L-Cysteine <=> AMP + Diphosphate + (R)-4'-Phosphopantothenoyl-L-cysteine (R04230, EC 6.3.2.51). Catalysed by phosphopantothenate---cysteine ligase (ATP): BRETT_001965.
Step 3: (R)-4'-Phosphopantothenoyl-L-cysteine <=> Pantetheine 4'-phosphate. (R)-4'-Phosphopantothenoyl-L-cysteine <=> Pantetheine 4'-phosphate + CO2 (R03269, EC 4.1.1.36). Catalysed by phosphopantothenoylcysteine decarboxylase: BRETT_002362.
Step 4: Pantetheine 4'-phosphate <=> Dephospho-CoA. ATP + Pantetheine 4'-phosphate <=> Diphosphate + Dephospho-CoA (R03035, EC 2.7.7.3). Catalysed by pantetheine-phosphate adenylyltransferase: BRETT_004211.
Step 5: Dephospho-CoA <=> CoA. ATP + Dephospho-CoA <=> ADP + CoA (R00130, EC 2.7.1.24). Catalysed by dephospho-CoA kinase: BRETT_000823.

Molybdenum cofactor biosynthesis, GTP => molybdenum cofactor (module M00880, complete in this genome)
Step 1: GTP <=> (8S)-3',8-Cyclo-7,8-dihydroguanosine 5'-triphosphate. GTP + S-Adenosyl-L-methionine + Reduced acceptor <=> (8S)-3',8-Cyclo-7,8-dihydroguanosine 5'-triphosphate + 5'-Deoxyadenosine + L-Methionine + Acceptor (R09394, EC 4.1.99.22). Catalysed by GTP 3',8-cyclase / cyclic pyranopterin monophosphate synthase: BRETT_000506.
Step 2: (8S)-3',8-Cyclo-7,8-dihydroguanosine 5'-triphosphate <=> Precursor Z. (8S)-3',8-Cyclo-7,8-dihydroguanosine 5'-triphosphate + H2O <=> Precursor Z + Diphosphate (R11372, EC 4.6.1.17). Catalysed by GTP 3',8-cyclase / cyclic pyranopterin monophosphate synthase: BRETT_000506.
Step 3: Precursor Z <=> Molybdopterin. Precursor Z + 2 Thiocarboxy-[sulfur-carrier protein] <=> Molybdopterin + 2 Sulfur-carrier protein (R09395, EC 2.8.1.12). Catalysed by molybdopterin synthase catalytic subunit: BRETT_003997.
Step 4: Molybdopterin <=> Adenylated molybdopterin. ATP + Molybdopterin <=> Diphosphate + Adenylated molybdopterin (R09726, EC 2.7.7.75). Catalysed by gephyrin: BRETT_005067.
Step 5: Adenylated molybdopterin <=> Molybdoenzyme molybdenum cofactor. Adenylated molybdopterin + Molybdate <=> Molybdoenzyme molybdenum cofactor + AMP + H2O (R09735, EC 2.10.1.1). Catalysed by gephyrin: BRETT_005067.

Pantothenate biosynthesis, 2-oxoisovalerate/spermine => pantothenate (module M00913, complete in this genome)
Step 1: 3-Methyl-2-oxobutanoic acid <=> 2-Dehydropantoate. 5,10-Methylenetetrahydrofolate + 3-Methyl-2-oxobutanoic acid + H2O <=> Tetrahydrofolate + 2-Dehydropantoate (R01226, EC 2.1.2.11). Catalysed by 3-methyl-2-oxobutanoate hydroxymethyltransferase: BRETT_002360.
Step 2: 2-Dehydropantoate <=> (R)-Pantoate. (R)-Pantoate + NADP+ <=> 2-Dehydropantoate + NADPH + H+ (R02472, EC 1.1.1.169). Catalysed by 2-dehydropantoate 2-reductase: BRETT_000826, BRETT_002939.
Step 3: New starting compound: Spermine <=> 3-Aminopropanal. Spermine + Oxygen + H2O <=> Spermidine + 3-Aminopropanal + Hydrogen peroxide (R09076, EC 1.5.3.17). Catalysed by polyamine oxidase: BRETT_001103, BRETT_005227.
Step 4: 3-Aminopropanal <=> beta-Alanine. 3-Aminopropanal + NAD+ + H2O <=> beta-Alanine + NADH + H+ (R00904, EC 1.2.1.3). Catalysed by aldehyde dehydrogenase (NAD+): BRETT_001445, ALD4 (BRETT_002172), BRETT_002328, BRETT_002997, BRETT_004021, BRETT_004546, BRETT_004850.
Step 5: (R)-Pantoate + beta-Alanine <=> Pantothenate. ATP + (R)-Pantoate + beta-Alanine <=> AMP + Diphosphate + Pantothenate (R02473, EC 6.3.2.1). Catalysed by pantoate--beta-alanine ligase: BRETT_003423.

GABA (gamma-Aminobutyrate) shunt (module M00027, complete in this genome)
Step 1: L-Glutamate <=> 4-Aminobutanoate. L-Glutamate <=> 4-Aminobutanoate + CO2 (R00261, EC 4.1.1.15). Catalysed by glutamate decarboxylase: BRETT_000628, BRETT_005282.
Step 2: 4-Aminobutanoate <=> Succinate semialdehyde. 4-Aminobutanoate + 2-Oxoglutarate <=> Succinate semialdehyde + L-Glutamate (R01648, EC 2.6.1.19). Catalysed by 4-aminobutyrate aminotransferase / (S)-3-amino-2-methylpropionate transaminase: BRETT_001490, BRETT_003248.
Step 3: Succinate semialdehyde <=> Succinate. Succinate semialdehyde + NAD+ + H2O <=> Succinate + NADH + H+ (R00713, EC 1.2.1.16). Catalysed by succinate-semialdehyde dehydrogenase / glutarate-semialdehyde dehydrogenase: BRETT_000357. Alternatively: Succinate semialdehyde + NADP+ + H2O <=> Succinate + NADPH + H+ (R00714, EC 1.2.1.16, 1.2.1.79). Catalysed by succinate-semialdehyde dehydrogenase / glutarate-semialdehyde dehydrogenase: BRETT_000357.

Adenine ribonucleotide biosynthesis, IMP => ADP,ATP (module M00049, complete in this genome)
Step 1: IMP <=> N6-(1,2-Dicarboxyethyl)-AMP. GTP + IMP + L-Aspartate <=> GDP + Orthophosphate + N6-(1,2-Dicarboxyethyl)-AMP (R01135, EC 6.3.4.4). Catalysed by adenylosuccinate synthase: BRETT_000918.
Step 2: N6-(1,2-Dicarboxyethyl)-AMP <=> AMP. N6-(1,2-Dicarboxyethyl)-AMP <=> Fumarate + AMP (R01083, EC 4.3.2.2). Catalysed by adenylosuccinate lyase: ADE13.
Step 3: AMP => ADP. ATP + AMP <=> 2 ADP (R00127, EC 2.7.4.3). Catalysed by adenylate kinase: ADK1 (BRETT_001656); adenylate kinase: BRETT_000412. Alternatively: Nucleoside triphosphate + AMP <=> NDP + ADP (R00333, EC 2.7.4.10). Catalysed by nucleoside-triphosphate--adenylate kinase: BRETT_001761.
Step 4: ADP <=> ATP. ATP + NDP <=> ADP + Nucleoside triphosphate (R00331, EC 2.7.4.6). Catalysed by nucleoside-diphosphate kinase: NDK1.

Assimilatory sulfate reduction, sulfate => H2S (module M00176, complete in this genome)
Step 1: Sulfate <=> Adenylyl sulfate. ATP + Sulfate <=> Diphosphate + Adenylyl sulfate (R00529, EC 2.7.7.4). Catalysed by sulfate adenylyltransferase: BRETT_003009.
Step 2: Adenylyl sulfate <=> 3'-Phosphoadenylyl sulfate. ATP + Adenylyl sulfate <=> ADP + 3'-Phosphoadenylyl sulfate (R00509, EC 2.7.1.25). Catalysed by adenylylsulfate kinase: MET14 (BRETT_000782).
Step 3: 3'-Phosphoadenylyl sulfate <=> Sulfite. Thioredoxin + 3'-Phosphoadenylyl sulfate <=> Thioredoxin disulfide + Sulfite + Adenosine 3',5'-bisphosphate (R02021, EC 1.8.4.8). Catalysed by phosphoadenosine phosphosulfate reductase: BRETT_000372.
Step 4: Sulfite <=> Hydrogen sulfide. Hydrogen sulfide + 3 NADP+ + 3 H2O <=> Sulfite + 3 NADPH + 3 H+ (R00858, EC 1.8.1.2). Catalysed by sulfite reductase (NADPH) flavoprotein alpha-component: BRETT_002714; sulfite reductase (NADPH) hemoprotein beta-component: BRETT_002776.

Glycine cleavage system (module M00621, complete in this genome)
Step 1: Glycine + Lipoylprotein <=> [Protein]-S8-aminomethyldihydrolipoyllysine + CO2 (R03425, EC 1.4.4.2). Catalysed by glycine cleavage system P protein (glycine dehydrogenase): BRETT_002377.
Step 2: [Protein]-S8-aminomethyldihydrolipoyllysine + Tetrahydrofolate <=> Dihydrolipoylprotein + 5,10-Methylenetetrahydrofolate + Ammonia (R04125, EC 2.1.2.10). Catalysed by glycine cleavage system T protein (aminomethyltransferase): BRETT_000566.
Step 3: Dihydrolipoylprotein <=> Lipoylprotein. Dihydrolipoylprotein + NAD+ <=> Lipoylprotein + NADH + H+ (R03815, EC 1.8.1.4). Catalysed by dihydrolipoyl dehydrogenase: LPD1.
Step 4: From the substrate of step 2: Glycine + Tetrahydrofolate <=> Ammonia + 5,10-Methylenetetrahydrofolate. Glycine + Tetrahydrofolate + NAD+ <=> 5,10-Methylenetetrahydrofolate + Ammonia + CO2 + NADH + H+ (R01221, EC 1.4.1.27). Catalysed by glycine cleavage system P protein (glycine dehydrogenase): BRETT_002377; dihydrolipoyl dehydrogenase: LPD1; glycine cleavage system T protein (aminomethyltransferase): BRETT_000566; glycine cleavage system H protein: BRETT_003902.

Assimilatory nitrate reduction, nitrate => ammonia (module M00531, complete in this genome)
Step 1: Nitrate <=> Nitrite. Nitrite + NAD+ + H2O <=> Nitrate + NADH + H+ (R00794, EC 1.7.1.1, 1.7.1.2). Catalysed by nitrate reductase (NAD(P)H): BRETT_005343. Alternatively: Nitrite + NADP+ + H2O <=> Nitrate + NADPH + H+ (R00796, EC 1.7.1.2, 1.7.1.3). Catalysed by nitrate reductase (NAD(P)H): BRETT_005343.
Step 2: Nitrite <=> Ammonia. Ammonia + 3 NAD+ + 2 H2O <=> Nitrite + 3 NADH + 3 H+ (R00787, EC 1.7.1.4). Catalysed by nitrite reductase (NAD(P)H): BRETT_005342. Alternatively: Ammonia + 3 NADP+ + 2 H2O <=> Nitrite + 3 NADPH + 3 H+ (R00789, EC 1.7.1.4). Catalysed by nitrite reductase (NAD(P)H): BRETT_005342.

Leucine biosynthesis, 2-oxoisovalerate => 2-oxoisocaproate (module M00432, complete in this genome)
Step 1: 3-Methyl-2-oxobutanoic acid + Acetyl-CoA <=> alpha-Isopropylmalate. alpha-Isopropylmalate + CoA <=> Acetyl-CoA + 3-Methyl-2-oxobutanoic acid + H2O (R01213, EC 2.3.3.13). Catalysed by 2-isopropylmalate synthase: LEU4 (BRETT_000888), BRETT_001645.
Step 2: alpha-Isopropylmalate => (2R,3S)-3-Isopropylmalate. alpha-Isopropylmalate <=> 2-Isopropylmaleate + H2O (R03968, EC 4.2.1.33). Catalysed by 3-isopropylmalate dehydratase: LEU1 (BRETT_004196). Then: (2R,3S)-3-Isopropylmalate <=> 2-Isopropylmaleate + H2O (R04001, EC 4.2.1.33). Catalysed by 3-isopropylmalate dehydratase: LEU1.
Step 3: (2R,3S)-3-Isopropylmalate <=> 4-Methyl-2-oxopentanoate. (2R,3S)-3-Isopropylmalate + NAD+ <=> (2S)-2-Isopropyl-3-oxosuccinate + NADH + H+ (R04426, EC 1.1.1.85). Catalysed by 3-isopropylmalate dehydrogenase: LEU2 (BRETT_003340). Then: 4-Methyl-2-oxopentanoate + CO2 <=> (2S)-2-Isopropyl-3-oxosuccinate (R01652). Non-enzymatic.

Fatty acid biosynthesis, initiation (module M00082, complete in this genome)
Step 1: Acetyl-CoA <=> Malonyl-CoA. ATP + Acetyl-CoA + HCO3- <=> ADP + Orthophosphate + Malonyl-CoA (R00742, EC 6.4.1.2). Catalysed by acetyl-CoA carboxylase / biotin carboxylase 1: ACC1 (BRETT_003012).
Step 2: Malonyl-CoA <=> Malonyl-[acyl-carrier protein]. Malonyl-CoA + Acyl-carrier protein <=> CoA + Malonyl-[acyl-carrier protein] (R01626, EC 2.3.1.39, 2.3.1.86). Catalysed by [acyl-carrier-protein] S-malonyltransferase: BRETT_002792; fatty acid synthase subunit beta, fungi type: FAS1_1, FAS1_2.
Step 3: From the substrate of step 1: Acetyl-CoA <=> Acetyl-[acyl-carrier protein]. Acetyl-CoA + Acyl-carrier protein <=> CoA + Acetyl-[acyl-carrier protein] (R01624, EC 2.3.1.86). Catalysed by fatty acid synthase subunit beta, fungi type: FAS1_1, FAS1_2.
Step 4: Acetyl-[acyl-carrier protein] + Malonyl-[acyl-carrier protein] <=> Acetoacetyl-[acp]. Reaction R04355 (FAS2, BRETT_003965), as in step 1 of module M00083.

Ceramide biosynthesis (module M00094, complete in this genome)
Step 1: Palmitoyl-CoA + L-Serine <=> 3-Dehydrosphinganine. Palmitoyl-CoA + L-Serine <=> 3-Dehydrosphinganine + CoA + CO2 (R01281, EC 2.3.1.50). Catalysed by serine palmitoyltransferase: BRETT_001280, BRETT_002041.
Step 2: 3-Dehydrosphinganine <=> Sphinganine. Sphinganine + NADP+ <=> 3-Dehydrosphinganine + NADPH + H+ (R02978, EC 1.1.1.102). Catalysed by 3-dehydrosphinganine reductase: BRETT_000740.
Step 3: Sphinganine <=> Dihydroceramide. Acyl-CoA + Sphinganine <=> CoA + Dihydroceramide (R06517, EC 2.3.1.297). Catalysed by very-long-chain ceramide synthase: BRETT_003577, BRETT_004471.
Step 4: Dihydroceramide <=> N-Acylsphingosine. Dihydroceramide + 2 Ferrocytochrome b5 + Oxygen + 2 H+ <=> N-Acylsphingosine + 2 Ferricytochrome b5 + 2 H2O (R06519, EC 1.14.19.17). Catalysed by sphingolipid 4-desaturase/C4-monooxygenase: BRETT_004758.

UDP-GlcNAc biosynthesis, eukaryotes, Fru-6P => UDP-GlcNAc (module M00892, complete in this genome)
Step 1: D-Fructose 6-phosphate <=> D-Glucosamine 6-phosphate. L-Glutamine + D-Fructose 6-phosphate <=> L-Glutamate + D-Glucosamine 6-phosphate (R00768, EC 2.6.1.16). Catalysed by glutamine---fructose-6-phosphate transaminase (isomerizing): GFA1 (BRETT_002046).
Step 2: D-Glucosamine 6-phosphate <=> N-Acetyl-D-glucosamine 6-phosphate. Acetyl-CoA + D-Glucosamine 6-phosphate <=> CoA + N-Acetyl-D-glucosamine 6-phosphate (R02058, EC 2.3.1.4). Catalysed by glucosamine-phosphate N-acetyltransferase: BRETT_003142.
Step 3: N-Acetyl-D-glucosamine 6-phosphate <=> N-Acetyl-alpha-D-glucosamine 1-phosphate (R08193, EC 5.4.2.3). Catalysed by phosphoacetylglucosamine mutase: BRETT_005278.
Step 4: N-Acetyl-alpha-D-glucosamine 1-phosphate <=> UDP-N-acetyl-alpha-D-glucosamine. UTP + N-Acetyl-alpha-D-glucosamine 1-phosphate <=> Diphosphate + UDP-N-acetyl-alpha-D-glucosamine (R00416, EC 2.7.7.23). Catalysed by UDP-N-acetylglucosamine/UDP-N-acetylgalactosamine diphosphorylase: BRETT_000846.

Proline metabolism (module M00972, complete in this genome)
Step 1: L-Ornithine <=> L-Glutamate 5-semialdehyde. L-Ornithine + 2-Oxoglutarate <=> L-Glutamate 5-semialdehyde + L-Glutamate (R00667, EC 2.6.1.13). Catalysed by ornithine--oxo-acid transaminase: CAR2 (BRETT_000469).
Step 2: L-Glutamate 5-semialdehyde <=> (S)-1-Pyrroline-5-carboxylate. L-Glutamate 5-semialdehyde <=> (S)-1-Pyrroline-5-carboxylate + H2O (R03314). Non-enzymatic.
Step 3: (S)-1-Pyrroline-5-carboxylate <=> L-Proline. L-Proline + NAD+ <=> (S)-1-Pyrroline-5-carboxylate + NADH + H+ (R01248, EC 1.5.1.2). Catalysed by pyrroline-5-carboxylate reductase: BRETT_004224. Alternatively: L-Proline + NADP+ <=> (S)-1-Pyrroline-5-carboxylate + NADPH + H+ (R01251, EC 1.5.1.2). Catalysed by pyrroline-5-carboxylate reductase: BRETT_004224.
Step 4: L-Proline <=> (S)-1-Pyrroline-5-carboxylate. L-Proline + Quinone <=> (S)-1-Pyrroline-5-carboxylate + Hydroquinone (R01253, EC 1.5.5.2). Catalysed by proline dehydrogenase: BRETT_003799.

Serine biosynthesis, glycerate-3P => serine (module M00020, complete in this genome)
Step 1: 3-Phospho-D-glycerate <=> 3-Phosphonooxypyruvate. 3-Phospho-D-glycerate + NAD+ <=> 3-Phosphonooxypyruvate + NADH + H+ (R01513, EC 1.1.1.95). Catalysed by D-3-phosphoglycerate dehydrogenase / 2-oxoglutarate reductase: SER33 (BRETT_003192).
Step 2: 3-Phosphonooxypyruvate <=> O-Phospho-L-serine. O-Phospho-L-serine + 2-Oxoglutarate <=> 3-Phosphonooxypyruvate + L-Glutamate (R04173, EC 2.6.1.52). Catalysed by phosphoserine aminotransferase: BRETT_002496.
Step 3: O-Phospho-L-serine <=> L-Serine. O-Phospho-L-serine + H2O <=> L-Serine + Orthophosphate (R00582, EC 3.1.3.3). Catalysed by phosphoserine phosphatase: BRETT_004179.

Phenylalanine biosynthesis, chorismate => phenylpyruvate => phenylalanine (module M00024, complete in this genome)
Step 1: Chorismate <=> Prephenate (R01715, EC 5.4.99.5). Catalysed by chorismate mutase: BRETT_002985.
Step 2: Prephenate <=> Phenylpyruvate. Prephenate <=> Phenylpyruvate + H2O + CO2 (R01373, EC 4.2.1.51). Catalysed by prephenate dehydratase: BRETT_000777.
Step 3: Phenylpyruvate <=> L-Phenylalanine. L-Phenylalanine + 2-Oxoglutarate <=> Phenylpyruvate + L-Glutamate (R00694, EC 2.6.1.1, 2.6.1.5, 2.6.1.57, 2.6.1.9). Catalysed by histidinol-phosphate aminotransferase: BRETT_001089; aromatic amino acid aminotransferase I / 2-aminoadipate transaminase: BRETT_001037, BRETT_003919; aromatic amino acid aminotransferase II: BRETT_003466; aspartate aminotransferase, cytoplasmic: BRETT_001787; aspartate aminotransferase, mitochondrial: BRETT_003118.

Tyrosine biosynthesis, chorismate => HPP => tyrosine (module M00025, complete in this genome)
Step 1: Chorismate <=> Prephenate. Reaction R01715 (BRETT_002985), as in step 1 of module M00024.
Step 2: Prephenate <=> 3-(4-Hydroxyphenyl)pyruvate. Prephenate + NADP+ <=> 3-(4-Hydroxyphenyl)pyruvate + CO2 + NADPH + H+ (R01730, EC 1.3.1.13). Catalysed by prephenate dehydrogenase (NADP+): TYR1 (BRETT_004663).
Step 3: 3-(4-Hydroxyphenyl)pyruvate <=> L-Tyrosine. L-Tyrosine + 2-Oxoglutarate <=> 3-(4-Hydroxyphenyl)pyruvate + L-Glutamate (R00734, EC 2.6.1.1, 2.6.1.5, 2.6.1.57, 2.6.1.9). Catalysed by histidinol-phosphate aminotransferase: BRETT_001089; aromatic amino acid aminotransferase I / 2-aminoadipate transaminase: BRETT_001037, BRETT_003919; aromatic amino acid aminotransferase II: BRETT_003466; aspartate aminotransferase, cytoplasmic: BRETT_001787; aspartate aminotransferase, mitochondrial: BRETT_003118.

C10-C20 isoprenoid biosynthesis, non-plant eukaryotes (module M00367, complete in this genome)
Step 1: Dimethylallyl diphosphate + Isopentenyl diphosphate <=> Geranyl diphosphate. Dimethylallyl diphosphate + Isopentenyl diphosphate <=> Diphosphate + Geranyl diphosphate (R01658, EC 2.5.1.1). Catalysed by farnesyl diphosphate synthase: FPS1 (BRETT_001080); geranylgeranyl diphosphate synthase, type III: BRETT_001951.
Step 2: Geranyl diphosphate + Isopentenyl diphosphate <=> trans,trans-Farnesyl diphosphate. Geranyl diphosphate + Isopentenyl diphosphate <=> Diphosphate + trans,trans-Farnesyl diphosphate (R02003, EC 2.5.1.10). Catalysed by farnesyl diphosphate synthase: FPS1; geranylgeranyl diphosphate synthase, type III: BRETT_001951.
Step 3: trans,trans-Farnesyl diphosphate + Isopentenyl diphosphate <=> Geranylgeranyl diphosphate. trans,trans-Farnesyl diphosphate + Isopentenyl diphosphate <=> Diphosphate + Geranylgeranyl diphosphate (R02061, EC 2.5.1.29). Catalysed by geranylgeranyl diphosphate synthase, type III: BRETT_001951.

Proline biosynthesis, glutamate => proline (module M00015, complete in this genome)
Step 1: L-Glutamate <=> L-Glutamyl 5-phosphate. ATP + L-Glutamate <=> ADP + L-Glutamyl 5-phosphate (R00239, EC 2.7.2.11). Catalysed by glutamate 5-kinase: BRETT_003389.
Step 2: L-Glutamyl 5-phosphate <=> L-Glutamate 5-semialdehyde. L-Glutamate 5-semialdehyde + Orthophosphate + NADP+ <=> L-Glutamyl 5-phosphate + NADPH + H+ (R03313, EC 1.2.1.41). Catalysed by glutamate-5-semialdehyde dehydrogenase: BRETT_002014.
Step 3: L-Glutamate 5-semialdehyde <=> (S)-1-Pyrroline-5-carboxylate. L-Glutamate 5-semialdehyde <=> (S)-1-Pyrroline-5-carboxylate + H2O (R03314). Non-enzymatic.
Step 4: (S)-1-Pyrroline-5-carboxylate <=> L-Proline. Reaction R01251 (BRETT_004224), as in step 3 of module M00972.

Acylglycerol degradation (module M00098, complete in this genome)
Step 1: Triacylglycerol <=> 1,2-Diacyl-sn-glycerol. Triacylglycerol + H2O <=> 1,2-Diacyl-sn-glycerol + Fatty acid (R02250, EC 3.1.1.3). Catalysed by triacylglycerol lipase: BRETT_005219; TAG lipase / steryl ester hydrolase / phospholipase A2 / LPA acyltransferase: BRETT_000480; TAG lipase / lysophosphatidylethanolamine acyltransferase: BRETT_004910; lipase ATG15: BRETT_003019.
Step 2: 1,2-Diacyl-sn-glycerol <=> 1-Acylglycerol. 1,2-Diacyl-sn-glycerol + H2O <=> 1-Acylglycerol + Fatty acid (R02687, EC 3.1.1.3). Catalysed by triacylglycerol lipase: BRETT_005219; TAG lipase / steryl ester hydrolase / phospholipase A2 / LPA acyltransferase: BRETT_000480; TAG lipase / lysophosphatidylethanolamine acyltransferase: BRETT_004910; lipase ATG15: BRETT_003019.
Step 3: 1-Acylglycerol <=> Glycerol. 1-Acylglycerol + H2O <=> Glycerol + Fatty acid (R01351, EC 3.1.1.23). Catalysed by acylglycerol lipase: BRETT_001781.

UDP-Glc biosynthesis, Glc => UDP-Glc (module M00549, complete in this genome)
Step 1: alpha-D-Glucose <=> alpha-D-Glucose 6-phosphate. Reaction R01786 (BRETT_003426, BRETT_003449, BRETT_004361, BRETT_004457), as in step 1 of module M00001.
Step 2: alpha-D-Glucose 6-phosphate <=> D-Glucose 1-phosphate. D-Glucose 1-phosphate <=> alpha-D-Glucose 6-phosphate (R00959, EC 5.4.2.2). Catalysed by phosphoglucomutase: BRETT_001283, PGM2 (BRETT_003117).
Step 3: D-Glucose 1-phosphate <=> UDP-glucose. UTP + D-Glucose 1-phosphate <=> Diphosphate + UDP-glucose (R00289, EC 2.7.7.9). Catalysed by UTP--glucose-1-phosphate uridylyltransferase: UGP1_1 (BRETT_004368), UGP1_2 (BRETT_004369).

Galactose degradation, Leloir pathway, galactose => alpha-D-glucose-1P (module M00632, complete in this genome)
Step 1: D-Galactose <=> alpha-D-Galactose. Reaction R10619. No gene is listed for this step.
Step 2: alpha-D-Galactose <=> alpha-D-Galactose 1-phosphate. ATP + alpha-D-Galactose <=> ADP + alpha-D-Galactose 1-phosphate (R01092, EC 2.7.1.6). Catalysed by galactokinase: BRETT_004066.
Step 3: alpha-D-Galactose 1-phosphate + UDP-glucose <=> UDP-alpha-D-galactose + D-Glucose 1-phosphate. UDP-glucose + alpha-D-Galactose 1-phosphate <=> D-Glucose 1-phosphate + UDP-alpha-D-galactose (R00955, EC 2.7.7.12). Catalysed by UDPglucose--hexose-1-phosphate uridylyltransferase: GAL7 (BRETT_004067).
Step 4: UDP-alpha-D-galactose <=> UDP-glucose. UDP-glucose <=> UDP-alpha-D-galactose (R00291, EC 5.1.3.2). Catalysed by UDP-glucose 4-epimerase: BRETT_004065.

Phosphatidylcholine (PC) biosynthesis, PE => PC (module M00091, complete in this genome)
Step 1: Phosphatidylethanolamine <=> Phosphatidyl-N-methylethanolamine. S-Adenosyl-L-methionine + Phosphatidylethanolamine <=> S-Adenosyl-L-homocysteine + Phosphatidyl-N-methylethanolamine (R02056, EC 2.1.1.17). Catalysed by phosphatidylethanolamine/phosphatidyl-N-methylethanolamine N-methyltransferase: BRETT_000065, BRETT_005173.
Step 2: Phosphatidyl-N-methylethanolamine <=> Phosphatidyl-N-dimethylethanolamine. S-Adenosyl-L-methionine + Phosphatidyl-N-methylethanolamine <=> S-Adenosyl-L-homocysteine + Phosphatidyl-N-dimethylethanolamine (R03424, EC 2.1.1.71). Catalysed by phosphatidylethanolamine/phosphatidyl-N-methylethanolamine N-methyltransferase: BRETT_000065, BRETT_005173.
Step 3: Phosphatidyl-N-dimethylethanolamine <=> Phosphatidylcholine. S-Adenosyl-L-methionine + Phosphatidyl-N-dimethylethanolamine <=> S-Adenosyl-L-homocysteine + Phosphatidylcholine (R01320, EC 2.1.1.71). Catalysed by phosphatidylethanolamine/phosphatidyl-N-methylethanolamine N-methyltransferase: BRETT_000065, BRETT_005173.

Phosphatidylethanolamine (PE) biosynthesis, ethanolamine => PE (module M00092, complete in this genome)
Step 1: Ethanolamine <=> Ethanolamine phosphate. ATP + Ethanolamine <=> ADP + Ethanolamine phosphate (R01468, EC 2.7.1.82). Catalysed by ethanolamine kinase: BRETT_005251.
Step 2: Ethanolamine phosphate <=> CDP-ethanolamine. CTP + Ethanolamine phosphate <=> Diphosphate + CDP-ethanolamine (R02038, EC 2.7.7.14). Catalysed by ethanolamine-phosphate cytidylyltransferase: BRETT_002881.
Step 3: CDP-ethanolamine <=> Phosphatidylethanolamine. CDP-ethanolamine + 1,2-Diacyl-sn-glycerol <=> CMP + Phosphatidylethanolamine (R02057, EC 2.7.8.1). Catalysed by ethanolaminephosphotransferase: BRETT_002826.

Phosphatidylethanolamine (PE) biosynthesis, PA => PS => PE (module M00093, complete in this genome)
Step 1: Phosphatidate <=> CDP-diacylglycerol. CTP + Phosphatidate <=> Diphosphate + CDP-diacylglycerol (R01799, EC 2.7.7.41). Catalysed by phosphatidate cytidylyltransferase: BRETT_004768.
Step 2: CDP-diacylglycerol <=> Phosphatidylserine. CDP-diacylglycerol + L-Serine <=> CMP + Phosphatidylserine (R01800, EC 2.7.8.8). Catalysed by CDP-diacylglycerol---serine O-phosphatidyltransferase: CHO1 (BRETT_001788).
Step 3: Phosphatidylserine <=> Phosphatidylethanolamine. Phosphatidylserine <=> Phosphatidylethanolamine + CO2 (R02055, EC 4.1.1.65). Catalysed by phosphatidylserine decarboxylase: BRETT_003254.

Arginine biosynthesis, ornithine => arginine (module M00844, complete in this genome)
Step 1: Carbamoyl phosphate + L-Ornithine <=> L-Citrulline. Carbamoyl phosphate + L-Ornithine <=> Orthophosphate + L-Citrulline (R01398, EC 2.1.3.3). Catalysed by ornithine carbamoyltransferase: ARG3 (BRETT_002963).
Step 2: L-Citrulline + L-Aspartate <=> N-(L-Arginino)succinate. ATP + L-Citrulline + L-Aspartate <=> AMP + Diphosphate + N-(L-Arginino)succinate (R01954, EC 6.3.4.5). Catalysed by argininosuccinate synthase: ARG1 (BRETT_000358).
Step 3: N-(L-Arginino)succinate <=> L-Arginine + Fumarate. N-(L-Arginino)succinate <=> Fumarate + L-Arginine (R01086, EC 4.3.2.1). Catalysed by argininosuccinate lyase: ARG4 (BRETT_001265).

Glycogen biosynthesis, glucose-1P => glycogen/starch (module M00854, complete in this genome)
Step 1: D-Glucose 1-phosphate <=> UDP-glucose. Reaction R00289 (UGP1_1, UGP1_2), as in step 3 of module M00549.
Step 2: UDP-glucose <=> Amylose. UDP-glucose + Amylose <=> UDP + Amylose (R00292, EC 2.4.1.11). Catalysed by glycogen synthase: GSY1 (BRETT_004833); glycogenin: BRETT_003333.
Step 3: From the substrate of step 1: D-Glucose 1-phosphate <=> ADP-glucose. Reaction R00948. No gene is listed for this step.
Step 4: ADP-glucose <=> Amylose. Reaction R02421. No gene is listed for this step.
Step 5: Amylose <=> Starch (R02110, EC 2.4.1.18). Catalysed by 1,4-alpha-glucan branching enzyme: GLC3 (BRETT_002991).

GDP-Man biosynthesis, Man => GDP-Man (module M01015, complete in this genome)
Step 1: D-Mannose <=> D-Mannose 6-phosphate. ATP + D-Mannose <=> ADP + D-Mannose 6-phosphate (R01326, EC 2.7.1.1). Catalysed by hexokinase: BRETT_003426, BRETT_003449, BRETT_004361, BRETT_004457.
Step 2: D-Mannose 6-phosphate <=> D-Mannose 1-phosphate (R01818, EC 5.4.2.8). Catalysed by phosphomannomutase: PMM1 (BRETT_003672).
Step 3: D-Mannose 1-phosphate <=> GDP-mannose. GTP + D-Mannose 1-phosphate <=> Diphosphate + GDP-mannose (R00885, EC 2.7.7.13). Catalysed by mannose-1-phosphate guanylyltransferase: MPG1 (BRETT_000425), BRETT_001237.

Polyamine biosynthesis, arginine => ornithine => putrescine (module M00134, complete in this genome)
Step 1: L-Arginine <=> L-Ornithine. L-Arginine + H2O <=> L-Ornithine + Urea (R00551, EC 3.5.3.1). Catalysed by arginase: BRETT_004617.
Step 2: L-Ornithine <=> Putrescine. L-Ornithine <=> Putrescine + CO2 (R00670, EC 4.1.1.17). Catalysed by ornithine decarboxylase: BRETT_004309.

Sphingosine degradation (module M00100, complete in this genome)
Step 1: Sphingosine <=> Sphingosine 1-phosphate. Sphingosine + ATP <=> Sphingosine 1-phosphate + ADP (R01926, EC 2.7.1.91). Catalysed by sphingosine kinase: BRETT_003732.
Step 2: Sphingosine 1-phosphate <=> Ethanolamine phosphate. Sphingosine 1-phosphate <=> Ethanolamine phosphate + Hexadecenal (R06516, EC 4.1.2.27). Catalysed by sphinganine-1-phosphate aldolase: BRETT_000488.

Glycogen degradation, glycogen => glucose-6P (module M00855, complete in this genome)
Step 1: Starch <=> D-Glucose 1-phosphate. Starch + Orthophosphate <=> Amylose + D-Glucose 1-phosphate (R02111, EC 2.4.1.1). Catalysed by glycogen phosphorylase: GPH1 (BRETT_000847); glycogen debranching enzyme: BRETT_000120.
Step 2: D-Glucose 1-phosphate <=> D-Glucose 6-phosphate (R08639, EC 5.4.2.2). Catalysed by phosphoglucomutase: BRETT_001283, PGM2.

Lipoic acid biosynthesis, eukaryotes, octanoyl-ACP => dihydrolipoyl-H (module M00882, complete in this genome)
Step 1: Octanoyl-[acp] <=> [Glycine cleavage system H]-N6-octanoyl-L-lysine. Octanoyl-[acp] + Glycine cleavage system H <=> [Glycine cleavage system H]-N6-octanoyl-L-lysine + Acyl-carrier protein (R12428, EC 2.3.1.181). Catalysed by lipoyl(octanoyl) transferase 2: BRETT_000833.
Step 2: [Glycine cleavage system H]-N6-octanoyl-L-lysine <=> Dihydrolipoylprotein. [Glycine cleavage system H]-N6-octanoyl-L-lysine + [Fe-S] cluster scaffold protein carrying a [4Fe-4S]2+ cluster + 2 S-Adenosyl-L-methionine + 2 Reduced [2Fe-2S] ferredoxin + 8 H+ <=> Dihydrolipoylprotein + [Fe-S] cluster scaffold protein + 2 Hydrogen sulfide + 4 Fe2+ + 2 L-Methionine + 2 5'-Deoxyadenosine + 2 Oxidized [2Fe-2S] ferredoxin (R12424, EC 2.8.1.8). Catalysed by lipoyl synthase: BRETT_001828.

Lipoic acid biosynthesis, octanoyl-CoA => dihydrolipoyl-E2 (module M00884, complete in this genome)
Step 1: Octanoyl-CoA <=> [Lipoyl-carrier protein E2]-N6-octanoyl-L-lysine. Octanoyl-CoA + Lipoyl-carrier protein E2 <=> [Lipoyl-carrier protein E2]-N6-octanoyl-L-lysine + CoA (R12431, EC 2.3.1.-). Catalysed by octanoyl-CoA:protein transferase: BRETT_004170.
Step 2: [Lipoyl-carrier protein E2]-N6-octanoyl-L-lysine <=> Enzyme N6-(dihydrolipoyl)lysine. [Lipoyl-carrier protein E2]-N6-octanoyl-L-lysine + [Fe-S] cluster scaffold protein carrying a [4Fe-4S]2+ cluster + 2 S-Adenosyl-L-methionine + 2 Reduced [2Fe-2S] ferredoxin + 8 H+ <=> Enzyme N6-(dihydrolipoyl)lysine + [Fe-S] cluster scaffold protein + 2 Hydrogen sulfide + 4 Fe2+ + 2 L-Methionine + 2 5'-Deoxyadenosine + 2 Oxidized [2Fe-2S] ferredoxin (R12423, EC 2.8.1.8). Catalysed by lipoyl synthase: BRETT_001828.

Ergocalciferol biosynthesis, FPP => ergosterol/ergocalciferol (module M00102, partly present)
Step 1: trans,trans-Farnesyl diphosphate <=> Presqualene diphosphate. 2 trans,trans-Farnesyl diphosphate <=> Diphosphate + Presqualene diphosphate (R00702, EC 2.5.1.21). Catalysed by farnesyl-diphosphate farnesyltransferase: BRETT_002088.
Step 2: Presqualene diphosphate <=> Squalene. Presqualene diphosphate + NADPH + H+ <=> Diphosphate + Squalene + NADP+ (R02872, EC 2.5.1.21). Catalysed by farnesyl-diphosphate farnesyltransferase: BRETT_002088.
Step 3: Squalene <=> (S)-2,3-Epoxysqualene. Squalene + Oxygen + [Reduced NADPH---hemoprotein reductase] <=> (S)-2,3-Epoxysqualene + [Oxidized NADPH---hemoprotein reductase] + H2O (R02874, EC 1.14.14.17). Catalysed by squalene monooxygenase: BRETT_003315.
Step 4: (S)-2,3-Epoxysqualene <=> Lanosterol (R03199, EC 5.4.99.7). Catalysed by lanosterol synthase: ERG7 (BRETT_001869).
Step 5: Lanosterol <=> 4,4-Dimethyl-5alpha-cholesta-8,14,24-trien-3beta-ol. Lanosterol + 3 [Reduced NADPH---hemoprotein reductase] + 3 Oxygen <=> 4,4-Dimethyl-5alpha-cholesta-8,14,24-trien-3beta-ol + Formate + 3 [Oxidized NADPH---hemoprotein reductase] + 4 H2O (R05640, EC 1.14.14.154). Catalysed by sterol 14alpha-demethylase: ERG11 (BRETT_002515).
Step 6: 4,4-Dimethyl-5alpha-cholesta-8,14,24-trien-3beta-ol <=> 14-Demethyllanosterol. Reaction R05639. No gene is listed for this step.
Step 7: 14-Demethyllanosterol <=> 4alpha-Methylzymosterol-4-carboxylate. 14-Demethyllanosterol + 6 Ferrocytochrome b5 + 3 Oxygen + 6 H+ <=> 4alpha-Methylzymosterol-4-carboxylate + 6 Ferricytochrome b5 + 4 H2O (R07509, EC 1.14.18.9). Catalysed by methylsterol monooxygenase: ERG25 (BRETT_002413).
Step 8: 4alpha-Methylzymosterol-4-carboxylate <=> 3-Keto-4-methylzymosterol. 4alpha-Methylzymosterol-4-carboxylate + NADP+ <=> 3-Keto-4-methylzymosterol + NADPH + H+ + CO2 (R07494, EC 1.1.1.170). Catalysed by sterol-4alpha-carboxylate 3-dehydrogenase (decarboxylating): ERG26 (BRETT_001264).
Step 9: 3-Keto-4-methylzymosterol <=> 4alpha-Methylzymosterol. 3-Keto-4-methylzymosterol + NADPH + H+ <=> 4alpha-Methylzymosterol + NADP+ (R07495, EC 1.1.1.270). Catalysed by 3-keto steroid reductase: BRETT_004734.
